BF (cumbof/muODE): UDP-N-acetylmuramoyl-pentapeptide biosynthesis I (meso-diaminopimelate containing)
Organism: an organism or community that the file does not name
9 reactions and 7 genes.

1. Phosphoenolpyruvate:UDP-N-acetyl-D-glucosamine 1-carboxyvinyl-transferase (rxn00461_c0), EC 2.5.1.7
   Phosphoenolpyruvate + UDP-N-acetylglucosamine -> Phosphate + UDP-N-acetylglucosamine enolpyruvate  (cytosol)
   Genes: CR626927_1_3431
   KEGG R00660; MetaNetX MNXR105032

2. UDP-N-acetylmuramate:NADP+ oxidoreductase (rxn02284_c0), EC 1.3.1.98
   H+ + NADH + UDP-N-acetylglucosamine enolpyruvate -> NAD + UDP-MurNAc  (cytosol)
   Genes: CR626927_1_2794
   MetaNetX MNXR108012

3. UDP-N-acetylmuramate:L-alanine ligase (ADP-forming) (rxn02286_c0), EC 6.3.2.8
   ATP + L-Alanine + UDP-MurNAc -> H+ + ADP + Phosphate + UDP-N-acetylmuramoyl-L-alanine  (cytosol)
   Genes: CR626927_1_243
   MetaNetX MNXR105039

4. UDP-N-acetylmuramoyl-L-alanine:D-glutamate ligase(ADP-forming) (rxn02008_c0), EC 6.3.2.9
   ATP + D-Glutamate + UDP-N-acetylmuramoyl-L-alanine -> H+ + ADP + Phosphate + UDP-N-acetylmuramoyl-L-alanyl-D-glutamate  (cytosol)
   Genes: CR626927_1_246
   KEGG R02783; MetaNetX MNXR105038

5. UDP-N-acetylmuramoyl-L-alanyl-D-glutamate:(L)-meso-2,6-diaminoheptanedioate gamma-ligase (ADP-forming) (rxn02011_c0), EC 6.3.2.13
   ATP + meso-2,6-Diaminopimelate + UDP-N-acetylmuramoyl-L-alanyl-D-glutamate -> H+ + ADP + Phosphate + UDP-N-acetylmuramoyl-L-alanyl-D-gamma-glutamyl-meso-2-6-diaminopimelate  (cytosol)
   Genes: CR626927_1_248
   KEGG R02788; MetaNetX MNXR107722

6. UDP-N-acetylmuramoyl-L-alanyl-D-glutamyl-meso-2,6-diaminoheptanedioate:D-alanyl-D-alanine ligase(ADP-forming) (rxn03164_c0), EC 6.3.2.10
   ATP + Ala-Ala + UDP-N-acetylmuramoyl-L-alanyl-D-gamma-glutamyl-meso-2-6-diaminopimelate -> H+ + ADP + Phosphate + UDP-N-acetylmuramoyl-L-alanyl-D-glutamyl-6-carboxy-L-lysyl-D-alanyl- D-alanine  (cytosol)
   Genes: CR626927_1_374
   KEGG R04617; MetaNetX MNXR109004

7. UDP-N-acetylmuramate:NADP+ oxidoreductase (rxn02285_c0), EC 1.3.1.98
   H+ + NADPH + UDP-N-acetylglucosamine enolpyruvate -> NADP + UDP-MurNAc  (cytosol)
   Genes: CR626927_1_2794
   MetaNetX MNXR105041

8. D-AlanineD-Alanine ligase (ADP-forming) (rxn00851_c0), EC 6.3.2.4
   ATP + 2 D-Alanine -> H+ + ADP + Phosphate + Ala-Ala  (cytosol)
   Genes: CR626927_1_413
   KEGG R01150; MetaNetX MNXR95678

9. UDP-N-acetylmuramoyl-L-alanyl-D-glutamyl-L-lysine:alanyl-D-alanine ligase (ADP-forming) (rxn03140_c0), EC 6.3.2.10
   ATP + Ala-Ala + UDP-N-acetylmuramoyl-L-alanyl-D-glutamyl-L-lysine -> H+ + ADP + Phosphate + UDP-N-acetylmuramoyl-L-alanyl-D-glutamyl-L-lysyl-D-alanyl-D-alanine  (cytosol)
   Genes: CR626927_1_374